# Metabolic pathways - Leclercia pneumoniae (part 6 of 8)
KEGG pathway lpnu01100
Organism: Leclercia pneumoniae (Prokaryotes > Bacteria > Enterobacteria > Leclercia)
Genes are placed on KEGG's reference pathway by orthology. The organism may not use every step.
Only part of this genome's gene assignments is listed here.

Further reactions
  Ubiquinone + NADH + H+ => Ubiquinol + NAD+. Ubiquinone + NADH + H+ + 4 H+ <=> Ubiquinol + NAD+ + 4 H+ (R11945, EC 7.1.1.2). Catalysed by NADH-quinone oxidoreductase subunit A: nuoA (KQ929_06015); NADH-quinone oxidoreductase subunit B: nuoB (KQ929_06020); NADH-quinone oxidoreductase subunit E: nuoE (KQ929_06030); NADH-quinone oxidoreductase subunit F: nuoF (KQ929_06035); NADH-quinone oxidoreductase subunit G: nuoG (KQ929_06040); NADH-quinone oxidoreductase subunit H: nuoH (KQ929_06045); NADH-quinone oxidoreductase subunit I: nuoI (KQ929_06050); NADH-quinone oxidoreductase subunit J: nuoJ (KQ929_06055); NADH-quinone oxidoreductase subunit K: nuoK (KQ929_06060); NADH-quinone oxidoreductase subunit L: nuoL (KQ929_06065); NADH-quinone oxidoreductase subunit M: nuoM (KQ929_06070); NADH-quinone oxidoreductase subunit N: nuoN (KQ929_06075); NADH-quinone oxidoreductase subunit C/D: nuoC (KQ929_06025).
  D-Ribose 5-phosphate <=> 5-Phospho-alpha-D-ribose 1-diphosphate. ATP + D-Ribose 5-phosphate <=> AMP + 5-Phospho-alpha-D-ribose 1-diphosphate (R01049, EC 2.7.6.1). Catalysed by ribose-phosphate pyrophosphokinase: prs (KQ929_08445).
  2-Oxoadipate <=> Glutaryl-CoA. 2-Oxoadipate + CoA + NAD+ <=> Glutaryl-CoA + CO2 + NADH + H+ (R01933, EC 1.2.1.-). Catalysed by dihydrolipoyl dehydrogenase: lpdA; 2-oxoglutarate dehydrogenase E2 component (dihydrolipoamide succinyltransferase): odhB.
  Malonyl-[acyl-carrier protein] + Hexadecanoyl-[acp] <=> 3-Oxostearoyl-[acp]. Hexadecanoyl-[acp] + Malonyl-[acyl-carrier protein] <=> 3-Oxostearoyl-[acp] + Acyl-carrier protein + CO2 (R07762, EC 2.3.1.41). Catalysed by 3-oxoacyl-[acyl-carrier-protein] synthase I: KQ929_00725.
  (3R)-3-Hydroxyoctadecanoyl-[acyl-carrier protein] <=> (2E)-Octadecenoyl-[acp]. (3R)-3-Hydroxyoctadecanoyl-[acyl-carrier protein] <=> (2E)-Octadecenoyl-[acp] + H2O (R07764, EC 2.3.1.-, 4.2.1.-). Catalysed by 3-hydroxyacyl-[acyl-carrier-protein] dehydratase: fabZ.
  (2E)-Octadecenoyl-[acp] <=> Octadecanoyl-[acyl-carrier protein]. (2E)-Octadecenoyl-[acp] + NADH + H+ <=> Octadecanoyl-[acyl-carrier protein] + NAD+ (R07765, EC 1.3.1.9). Catalysed by enoyl-[acyl-carrier protein] reductase I: fabI.
  Octanoic acid <=> [Lipoyl-carrier protein E2]-N6-octanoyl-L-lysine. ATP + Octanoic acid + Lipoyl-carrier protein E2 <=> [Lipoyl-carrier protein E2]-N6-octanoyl-L-lysine + AMP + Diphosphate (R12429, EC 6.3.1.20). Catalysed by lipoate---protein ligase: lplA (KQ929_17645).
  Retinol <=> Retinal. Retinol + NAD+ <=> Retinal + NADH + H+ (R02124, EC 1.1.1.1). Catalysed by S-(hydroxymethyl)glutathione dehydrogenase / alcohol dehydrogenase: KQ929_10605; alcohol dehydrogenase, propanol-preferring: adhP (KQ929_10055).
  CoA <=> Acyl-carrier protein. CoA + Apo-[acyl-carrier protein] <=> Adenosine 3',5'-bisphosphate + Acyl-carrier protein (R01625, EC 2.7.8.7, 2.7.8.-). Catalysed by holo-[acyl-carrier protein] synthase: acpS (KQ929_04965); enterobactin synthetase component D / holo-[acyl-carrier protein] synthase: entD (KQ929_15220); 4'-phosphopantetheinyl transferase: acpT (KQ929_00705).
  Acyl-carrier protein <=> Pantetheine 4'-phosphate. Acyl-carrier protein + H2O <=> Pantetheine 4'-phosphate + Apo-[acyl-carrier protein] (R01623, EC 3.1.4.14). Catalysed by acyl carrier protein phosphodiesterase: acpH (KQ929_16120).
  Pantetheine 4'-phosphate <=> Dephospho-CoA. Dephospho-CoA + H2O <=> Pantetheine 4'-phosphate + AMP (R03036, EC 3.6.1.9). Catalysed by nucleoside triphosphate diphosphatase: mazG (KQ929_03945).
  Acetoacetyl-CoA <=> (S)-3-Hydroxybutanoyl-CoA. (S)-3-Hydroxybutanoyl-CoA + NADP+ <=> Acetoacetyl-CoA + NADPH + H+ (R01976, EC 1.1.1.157). Catalysed by 3-hydroxybutyryl-CoA dehydrogenase: paaC.
  (S)-3-Hydroxybutanoyl-CoA <=> (R)-3-Hydroxybutanoyl-CoA (R03276, EC 5.1.2.3). Catalysed by 3-hydroxyacyl-CoA dehydrogenase / enoyl-CoA hydratase / 3-hydroxybutyryl-CoA epimerase: fadJ; 3-hydroxyacyl-CoA dehydrogenase / enoyl-CoA hydratase / 3-hydroxybutyryl-CoA epimerase / enoyl-CoA isomerase: fadB.
  3-Oxopropanoate <=> beta-Alanine. beta-Alanine + 2-Oxoglutarate <=> 3-Oxopropanoate + L-Glutamate (R00908, EC 2.6.1.19). Catalysed by 4-aminobutyrate aminotransferase: KQ929_00890.
  Propanoyl-CoA <=> Propanoyl phosphate. Propanoyl-CoA + Orthophosphate <=> Propanoyl phosphate + CoA (R00921, EC 2.3.1.8). Catalysed by phosphate acetyltransferase: pta.
  Propanoyl-CoA <=> 2-Methylacetoacetyl-CoA. Propanoyl-CoA + Acetyl-CoA <=> CoA + 2-Methylacetoacetyl-CoA (R00927, EC 2.3.1.16). Catalysed by acetyl-CoA acyltransferase: fadA, fadI.
  2,5-Dichloro-4-oxohex-2-enedioate <=> 2,5-Dichloro-carboxymethylenebut-2-en-4-olide. 2,5-Dichloro-carboxymethylenebut-2-en-4-olide + H2O <=> 2,5-Dichloro-4-oxohex-2-enedioate (R06835, EC 3.1.1.45). Catalysed by carboxymethylenebutenolidase: KQ929_00395, KQ929_02960.
  Fumarate <=> L-Aspartate. L-Aspartate <=> Fumarate + Ammonia (R00490, EC 4.3.1.1). Catalysed by aspartate ammonia-lyase: aspA (KQ929_18810).
  L-Glutamate <=> L-Glutamine. L-Glutamine + H2O <=> L-Glutamate + Ammonia (R00256, EC 3.5.1.2, 6.3.5.5). Catalysed by glutaminase: glsB (KQ929_09680); carbamoyl-phosphate synthase large subunit: carB; carbamoyl-phosphate synthase small subunit: carA.
  2-Oxoglutaramate <=> 2-Oxoglutarate. 2-Oxoglutaramate + H2O <=> 2-Oxoglutarate + Ammonia (R00269, EC 3.5.1.3). Catalysed by omega-amidase: KQ929_16550.
  L-Glutamate <=> D-Glutamate (R00260, EC 5.1.1.3). Catalysed by glutamate racemase: murI (KQ929_21290).
  2-Oxoglutarate <=> L-Glutamate. 2 L-Glutamate + NADP+ <=> L-Glutamine + 2-Oxoglutarate + NADPH + H+ (R00114, EC 1.4.1.13). Catalysed by glutamate synthase (NADPH) large chain: gltB; glutamate synthase (NADPH) small chain: gltD.
  L-Glutamate <=> (S)-1-Pyrroline-5-carboxylate. (S)-1-Pyrroline-5-carboxylate + NAD+ + 2 H2O <=> L-Glutamate + NADH + H+ (R00707, EC 1.2.1.88). Catalysed by RHH-type transcriptional regulator, proline utilization regulon repressor / proline dehydrogenase / delta 1-pyrroline-5-carboxylate dehydrogenase: putA.
  2-Hydroxy-3-oxopropanoate <=> 2-Dehydro-3-deoxy-D-glucarate. 2-Hydroxy-3-oxopropanoate + Pyruvate <=> 2-Dehydro-3-deoxy-D-glucarate (R03277, EC 4.1.2.20). Catalysed by 2-dehydro-3-deoxyglucarate aldolase: garL (KQ929_02365).
  Glyoxylate <=> Glycolate. Glycolate + NADP+ <=> Glyoxylate + NADPH + H+ (R00465, EC 1.1.1.79). Catalysed by glyoxylate/hydroxypyruvate/2-ketogluconate reductase: ghrB; glyoxylate/hydroxypyruvate reductase: ghrA.
  (4R)-4-Hydroxy-2-oxoglutarate <=> L-erythro-4-Hydroxyglutamate. L-erythro-4-Hydroxyglutamate + 2-Oxoglutarate <=> (4R)-4-Hydroxy-2-oxoglutarate + L-Glutamate (R05052, EC 2.6.1.1). Catalysed by aspartate aminotransferase: aspC.
  L-erythro-4-Hydroxyglutamate <=> L-1-Pyrroline-3-hydroxy-5-carboxylate. L-1-Pyrroline-3-hydroxy-5-carboxylate + NAD+ + 2 H2O <=> L-erythro-4-Hydroxyglutamate + NADH + H+ (R04444, EC 1.2.1.88). Catalysed by RHH-type transcriptional regulator, proline utilization regulon repressor / proline dehydrogenase / delta 1-pyrroline-5-carboxylate dehydrogenase: putA.
  L-erythro-4-Hydroxyglutamate <=> L-1-Pyrroline-3-hydroxy-5-carboxylate. L-1-Pyrroline-3-hydroxy-5-carboxylate + NADP+ + 2 H2O <=> L-erythro-4-Hydroxyglutamate + NADPH + H+ (R04445, EC 1.2.1.88). Catalysed by RHH-type transcriptional regulator, proline utilization regulon repressor / proline dehydrogenase / delta 1-pyrroline-5-carboxylate dehydrogenase: putA.
  L-erythro-4-Hydroxyglutamate <=> L-4-Hydroxyglutamate semialdehyde. L-erythro-4-Hydroxyglutamate + NADH + H+ <=> L-4-Hydroxyglutamate semialdehyde + NAD+ + H2O (R05051, EC 1.2.1.88). Catalysed by RHH-type transcriptional regulator, proline utilization regulon repressor / proline dehydrogenase / delta 1-pyrroline-5-carboxylate dehydrogenase: putA.
  Glycolaldehyde <=> Glycolate. Glycolaldehyde + NAD+ + H2O <=> Glycolate + NADH + H+ (R01333, EC 1.2.1.21). Catalysed by lactaldehyde dehydrogenase / glycolaldehyde dehydrogenase: aldA (KQ929_09370).
  Pyridoxine <=> Pyridoxine phosphate. ATP + Pyridoxine <=> ADP + Pyridoxine phosphate (R01909, EC 2.7.1.35). Catalysed by pyridoxine kinase: pdxK (KQ929_05495), pdxY (KQ929_11160).
  Glycine <=> L-2-Amino-3-oxobutanoic acid. Acetyl-CoA + Glycine <=> CoA + L-2-Amino-3-oxobutanoic acid (R00371, EC 2.3.1.29). Catalysed by glycine C-acetyltransferase: kbl (KQ929_19960).
  Glycine <=> L-Threonine. L-Threonine <=> Glycine + Acetaldehyde (R00751, EC 4.1.2.48). Catalysed by threonine aldolase: ltaE (KQ929_13700).
  L-Threonine <=> L-2-Amino-3-oxobutanoic acid. L-Threonine + NAD+ <=> L-2-Amino-3-oxobutanoic acid + NADH + H+ (R01465, EC 1.1.1.103). Catalysed by threonine 3-dehydrogenase: tdh (KQ929_19955).
  Ammonia <=> Hydroxylamine. Ammonia + NAD+ + H2O <=> Hydroxylamine + NADH + H+ (R00143, EC 1.7.99.1). Catalysed by hydroxylamine reductase: hcp (KQ929_13680).
  Ammonia <=> Carbamoyl phosphate. ATP + Ammonia + HCO3- <=> ADP + Carbamoyl phosphate + H2O (R00150, EC 2.7.2.2). Catalysed by carbamate kinase: KQ929_04495.
  Pyruvate <=> (S)-Lactate. (S)-Lactate + 2 Ferricytochrome c <=> Pyruvate + 2 Ferrocytochrome c + 2 H+ (R00196, EC 1.1.2.3). Catalysed by L-lactate dehydrogenase (cytochrome): lldD (KQ929_19900).
  Acetate <=> Acetyl adenylate. ATP + Acetate <=> Diphosphate + Acetyl adenylate (R00316, EC 6.2.1.1). Catalysed by acetyl-CoA synthetase: acs.
  Acetyl adenylate <=> Acetyl-CoA. Acetyl adenylate + CoA <=> AMP + Acetyl-CoA (R00236, EC 6.2.1.1). Catalysed by acetyl-CoA synthetase: acs.
  Acetaldehyde <=> Acetate. Acetaldehyde + NAD+ + H2O <=> Acetate + NADH + H+ (R00710, EC 1.2.1.3). Catalysed by aldehyde dehydrogenase (NAD+): KQ929_17995.
  Acetaldehyde <=> Acetate. Acetaldehyde + NADP+ + H2O <=> Acetate + NADPH + H+ (R00711, EC 1.2.1.-). Catalysed by aldehyde dehydrogenase: aldB (KQ929_19835).
  Methylphosphonate <=> alpha-D-Ribose 1-methylphosphonate 5-triphosphate. ATP + Methylphosphonate <=> alpha-D-Ribose 1-methylphosphonate 5-triphosphate + Adenine (R10185, EC 2.7.8.37). Catalysed by alpha-D-ribose 1-methylphosphonate 5-triphosphate synthase subunit PhnL: phnL (KQ929_19015); alpha-D-ribose 1-methylphosphonate 5-triphosphate synthase subunit PhnH: phnH (KQ929_18995); alpha-D-ribose 1-methylphosphonate 5-triphosphate synthase subunit PhnG: phnG (KQ929_18990).
  alpha-D-Ribose 1-methylphosphonate 5-triphosphate <=> alpha-D-Ribose 1-methylphosphonate 5-phosphate. alpha-D-Ribose 1-methylphosphonate 5-triphosphate + H2O <=> alpha-D-Ribose 1-methylphosphonate 5-phosphate + Diphosphate (R10186, EC 3.6.1.63). Catalysed by alpha-D-ribose 1-methylphosphonate 5-triphosphate diphosphatase: phnM (KQ929_19020).
  alpha-D-Ribose 1-methylphosphonate 5-phosphate <=> alpha-D-Ribose 1,2-cyclic phosphate 5-phosphate. alpha-D-Ribose 1-methylphosphonate 5-phosphate + S-Adenosyl-L-methionine + Reduced acceptor <=> alpha-D-Ribose 1,2-cyclic phosphate 5-phosphate + Methane + L-Methionine + 5'-Deoxyadenosine + Acceptor (R10204, EC 4.7.1.1). Catalysed by alpha-D-ribose 1-methylphosphonate 5-phosphate C-P lyase: phnJ (KQ929_19005).
  alpha-D-Ribose 1,2-cyclic phosphate 5-phosphate <=> D-Ribose 1,5-bisphosphate. alpha-D-Ribose 1,2-cyclic phosphate 5-phosphate + H2O <=> D-Ribose 1,5-bisphosphate (R10205, EC 3.1.4.55). Catalysed by phosphoribosyl 1,2-cyclic phosphate phosphodiesterase: phnP (KQ929_19035).
  D-Ribose 1,5-bisphosphate <=> 5-Phospho-alpha-D-ribose 1-diphosphate. D-Ribose 1,5-bisphosphate + ATP <=> 5-Phospho-alpha-D-ribose 1-diphosphate + ADP (R06836, EC 2.7.4.23). Catalysed by ribose 1,5-bisphosphokinase: phnN (KQ929_19025).
  Methylglyoxal <=> Pyruvate. Methylglyoxal + NAD+ + H2O <=> Pyruvate + NADH + H+ (R00203, EC 1.2.1.22). Catalysed by lactaldehyde dehydrogenase / glycolaldehyde dehydrogenase: aldA.
  Acetyl phosphate <=> Acetate. Acetyl phosphate + H2O <=> Acetate + Orthophosphate (R00317, EC 3.6.1.7). Catalysed by acylphosphatase: yccX (KQ929_13100).
  Pyruvate <=> Acetyl-CoA. Acetyl-CoA + Formate <=> CoA + Pyruvate (R00212, EC 2.3.1.54). Catalysed by formate C-acetyltransferase: pflB (KQ929_13545).
  Pyruvate <=> (S)-Lactate. (S)-Lactate + NAD+ <=> Pyruvate + NADH + H+ (R00703, EC 1.1.1.27). Catalysed by L-lactate dehydrogenase: KQ929_09655.
  Pyruvate <=> (R)-Lactate. (R)-Lactate + NAD+ <=> Pyruvate + NADH + H+ (R00704, EC 1.1.1.28). Catalysed by D-lactate dehydrogenase (quinone): dld (KQ929_06585).
  Pyruvate <=> L-Cysteine. L-Cysteine + H2O <=> Hydrogen sulfide + Pyruvate + Ammonia (R00782, EC 4.4.1.13). Catalysed by cysteine-S-conjugate beta-lyase: metC.
  L-Cystine <=> Thiocysteine. L-Cystine + H2O <=> Pyruvate + Ammonia + Thiocysteine (R02408, EC 4.4.1.13). Catalysed by cysteine-S-conjugate beta-lyase: metC.
  L-Cysteate <=> 3-Sulfopyruvate. L-Cysteate + 2-Oxoglutarate <=> 3-Sulfopyruvate + L-Glutamate (R02433, EC 2.6.1.1). Catalysed by aspartate aminotransferase: aspC.
  D-Alanine <=> D-Alanyl-D-alanine. ATP + 2 D-Alanine <=> ADP + Orthophosphate + D-Alanyl-D-alanine (R01150, EC 6.3.2.4). Catalysed by D-alanine-D-alanine ligase: ddlA (KQ929_16235), KQ929_17175.
  Pyruvate <=> Mercaptopyruvate. Mercaptopyruvate + Thioredoxin <=> Hydrogen sulfide + Pyruvate + Thioredoxin disulfide (R03105, EC 2.8.1.2). Catalysed by thiosulfate/3-mercaptopyruvate sulfurtransferase: sseA (KQ929_05135).
  D-Cysteine <=> Pyruvate. D-Cysteine + H2O <=> Hydrogen sulfide + Ammonia + Pyruvate (R01874, EC 4.4.1.15). Catalysed by D-cysteine desulfhydrase: dcyD (KQ929_07455).
  Pyruvate <=> Acetate. Pyruvate + Ubiquinone + H2O <=> Acetate + Ubiquinol + CO2 (R03145, EC 1.2.5.1). Catalysed by pyruvate dehydrogenase (quinone): poxB (KQ929_13695).
  3-Sulfinylpyruvate <=> 3-Sulfino-L-alanine. 3-Sulfino-L-alanine + 2-Oxoglutarate <=> 3-Sulfinylpyruvate + L-Glutamate (R02619, EC 2.6.1.1). Catalysed by aspartate aminotransferase: aspC.
  Pyruvate <=> (R)-Lactate. (R)-Lactate + Quinone <=> Pyruvate + Hydroquinone (R11591, EC 1.1.5.12). Catalysed by D-lactate dehydrogenase (quinone): dld.
  Mercaptopyruvate <=> L-Cysteine. L-Cysteine + 2-Oxoglutarate <=> Mercaptopyruvate + Glutamate (R00896, EC 2.6.1.1). Catalysed by aspartate aminotransferase: aspC.
  Methylglyoxal <=> Hydroxyacetone. Methylglyoxal + NADPH + H+ <=> Hydroxyacetone + NADP+ (R02528, EC 1.1.1.-). Catalysed by NADP-dependent alcohol dehydrogenase: yqhD (KQ929_02900).
  Phosphoenolpyruvate <=> Pyruvate. Nucleoside triphosphate + Pyruvate <=> NDP + Phosphoenolpyruvate (R02320, EC 2.7.1.40). Catalysed by pyruvate kinase: pyk, pykF.
  Oxaloacetate <=> L-Aspartate. L-Aspartate + H2O + Oxygen <=> Oxaloacetate + Ammonia + Hydrogen peroxide (R00357, EC 1.4.3.16). Catalysed by L-aspartate oxidase: nadB.
  2-Oxoglutarate <=> Succinyl-CoA. 2-Oxoglutarate + CoA + NAD+ <=> Succinyl-CoA + CO2 + NADH + H+ (R08549, EC 1.2.1.105). Catalysed by 2-oxoglutarate dehydrogenase E1 component: sucA; dihydrolipoyl dehydrogenase: lpdA; 2-oxoglutarate dehydrogenase E2 component (dihydrolipoamide succinyltransferase): odhB.
  D-Glutamate <=> D-Glutamine. D-Glutamine + H2O <=> D-Glutamate + Ammonia (R01579, EC 3.5.1.2). Catalysed by glutaminase: glsB.
  Succinate semialdehyde <=> 2,4-Dihydroxyhept-2-enedioate. Succinate semialdehyde + Pyruvate <=> 2,4-Dihydroxyhept-2-enedioate (R01647, EC 4.1.2.52). Catalysed by 4-hydroxy-2-oxoheptanedioate aldolase: hpaI (KQ929_17890).
  4-Hydroxybutanoic acid <=> Succinate semialdehyde. 4-Hydroxybutanoic acid + NAD+ <=> Succinate semialdehyde + NADH + H+ (R01644, EC 1.1.1.61). Catalysed by 4-hydroxybutyrate dehydrogenase / sulfolactaldehyde 3-reductase: yihU.
  2-Methylprop-2-enoyl-CoA <=> (S)-3-Hydroxyisobutyryl-CoA. 2-Methylprop-2-enoyl-CoA + H2O <=> (S)-3-Hydroxyisobutyryl-CoA (R04224, EC 4.2.1.17). Catalysed by enoyl-CoA hydratase: KQ929_09225; 3-hydroxyacyl-CoA dehydrogenase / enoyl-CoA hydratase / 3-hydroxybutyryl-CoA epimerase: fadJ; 3-hydroxyacyl-CoA dehydrogenase / enoyl-CoA hydratase / 3-hydroxybutyryl-CoA epimerase / enoyl-CoA isomerase: fadB.
  (S)-Methylmalonate semialdehyde <=> Methylmalonate. (S)-Methylmalonate semialdehyde + NAD+ + H2O <=> Methylmalonate + NADH + H+ (R03869, EC 1.2.1.3). Catalysed by aldehyde dehydrogenase (NAD+): KQ929_17995.
  (9Z,12Z,15Z)-Octadecatrienoic acid <=> Phosphatidylcholine. Phosphatidylcholine + H2O <=> 1-Acyl-sn-glycero-3-phosphocholine + (9Z,12Z,15Z)-Octadecatrienoic acid (R07859, EC 3.1.1.4). Catalysed by phospholipase A1/A2: pldA (KQ929_00315).
  (9Z,12Z,15Z)-Octadecatrienoic acid <=> Phosphatidylcholine. Phosphatidylcholine + H2O <=> 2-Acyl-sn-glycero-3-phosphocholine + (9Z,12Z,15Z)-Octadecatrienoic acid (R07860, EC 3.1.1.32). Catalysed by phospholipase A1/A2: pldA.
  L-Phenylalanine <=> N-Acetyl-L-phenylalanine. Acetyl-CoA + L-Phenylalanine <=> CoA + N-Acetyl-L-phenylalanine (R00693, EC 2.3.1.53). Catalysed by L-phenylalanine/L-methionine N-acetyltransferase: yhhY (KQ929_00975).
  L-Phenylalanine <=> 2-Phenylacetamide. L-Phenylalanine + Oxygen <=> 2-Phenylacetamide + CO2 (R00698, EC 1.11.1.21). Catalysed by catalase-peroxidase: katG (KQ929_21220).
  4-Hydroxyphenylacetate <=> 3,4-Dihydroxyphenylacetate. 4-Hydroxyphenylacetate + Oxygen + NADH + H+ <=> 3,4-Dihydroxyphenylacetate + NAD+ + H2O (R02698, EC 1.14.14.9). Catalysed by 4-hydroxyphenylacetate 3-monooxygenase: hpaB (KQ929_17905).
  Mandelonitrile <=> Prunasin. Prunasin + H2O <=> Mandelonitrile + D-Glucose (R02558, EC 3.2.1.21). Catalysed by beta-glucosidase: bglX (KQ929_06590).
  Prunasin <=> Amygdalin. Prunasin + D-Glucose <=> Amygdalin + H2O (R02985, EC 3.2.1.21). Catalysed by beta-glucosidase: bglX.
  Quercetin <=> Isoquercitrin. Isoquercitrin + H2O <=> Quercetin + beta-D-Glucose (R13065, EC 3.2.1.21). Catalysed by beta-glucosidase: bglX.
  4-Coumaryl alcohol <=> p-Hydroxyphenyl lignin (R04007, EC 1.11.1.21). Catalysed by catalase-peroxidase: katG.
  Coniferyl alcohol <=> Guaiacyl lignin (R02596, EC 1.11.1.21). Catalysed by catalase-peroxidase: katG.
  Sinapyl alcohol <=> Syringyl lignin (R03919, EC 1.11.1.21). Catalysed by catalase-peroxidase: katG.
  Itaconate <=> Itaconyl-CoA. ATP + Itaconate + CoA <=> ADP + Orthophosphate + Itaconyl-CoA (R02404, EC 6.2.1.5). Catalysed by succinyl-CoA synthetase alpha subunit: sucD; succinyl-CoA synthetase beta subunit: sucC.
  Glycerone phosphate <=> Methylglyoxal. Glycerone phosphate <=> Methylglyoxal + Orthophosphate (R01016, EC 4.2.3.3). Catalysed by methylglyoxal synthase: mgsA (KQ929_13125).
  D-Ribulose 5-phosphate <=> D-Ribulose. ATP + D-Ribulose <=> ADP + D-Ribulose 5-phosphate (R01526, EC 2.7.1.16). Catalysed by L-ribulokinase: araB (KQ929_17325).
  GTP <=> GMP. GTP + H2O <=> GMP + Diphosphate (R00426, EC 3.6.1.9). Catalysed by nucleoside triphosphate diphosphatase: mazG.
  GTP <=> Guanosine 3'-diphosphate 5'-triphosphate. ATP + GTP <=> AMP + Guanosine 3'-diphosphate 5'-triphosphate (R00429, EC 2.7.6.5). Catalysed by GTP pyrophosphokinase: relA (KQ929_03940); GTP diphosphokinase / guanosine-3',5'-bis(diphosphate) 3'-diphosphatase: spoT (KQ929_20115).
  Guanosine 3'-diphosphate 5'-triphosphate <=> Guanosine 3',5'-bis(diphosphate). Guanosine 3'-diphosphate 5'-triphosphate + H2O <=> Guanosine 3',5'-bis(diphosphate) + Orthophosphate (R03409, EC 3.6.1.11, 3.6.1.40). Catalysed by exopolyphosphatase / guanosine-5'-triphosphate,3'-diphosphate pyrophosphatase: gppA (KQ929_00120), ppx (KQ929_05285).
  Guanosine 3',5'-bis(diphosphate) <=> GDP. Guanosine 3',5'-bis(diphosphate) + H2O <=> GDP + Diphosphate (R00336, EC 3.1.7.2). Catalysed by GTP diphosphokinase / guanosine-3',5'-bis(diphosphate) 3'-diphosphatase: spoT.
  GDP <=> GTP. GTP + Pyruvate <=> GDP + Phosphoenolpyruvate (R00430, EC 2.7.1.40). Catalysed by pyruvate kinase: pyk, pykF.
  GTP <=> 3',5'-Cyclic GMP. GTP <=> 3',5'-Cyclic GMP + Diphosphate (R00434, EC 4.6.1.1). Catalysed by adenylate cyclase, class 1: cyaA (KQ929_00255).
  Guanine <=> GMP. GMP + Diphosphate <=> Guanine + 5-Phospho-alpha-D-ribose 1-diphosphate (R01229, EC 2.4.2.22, 2.4.2.8). Catalysed by hypoxanthine phosphoribosyltransferase: hpt (KQ929_17005); xanthine phosphoribosyltransferase: gpt (KQ929_16475).
  Xanthine <=> Xanthosine 5'-phosphate. Xanthosine 5'-phosphate + Diphosphate <=> Xanthine + 5-Phospho-alpha-D-ribose 1-diphosphate (R02142, EC 2.4.2.22, 2.4.2.8). Catalysed by hypoxanthine phosphoribosyltransferase: hpt; xanthine phosphoribosyltransferase: gpt.
  Xanthosine 5'-phosphate <=> Xanthosine. Xanthosine 5'-phosphate + H2O <=> Xanthosine + Orthophosphate (R02719, EC 3.1.3.5). Catalysed by 5'-nucleotidase: nagD; 5'/3'-nucleotidase: surE; 5'-nucleotidase / UDP-sugar diphosphatase: ushA.
  Xanthosine <=> Xanthine. Xanthosine + Orthophosphate <=> Xanthine + alpha-D-Ribose 1-phosphate (R02297, EC 2.4.2.1). Catalysed by purine-nucleoside phosphorylase: deoD; purine/pyrimidine-nucleoside phosphorylase: ppnP.
  dGTP <=> Deoxyguanosine. dGTP + H2O <=> Deoxyguanosine + Triphosphate (R01856, EC 3.1.5.1). Catalysed by dGTPase: dgt (KQ929_16870).
  Deoxyguanosine <=> dGMP. dGMP + H2O <=> Deoxyguanosine + Orthophosphate (R01968, EC 3.1.3.5, 3.1.3.89). Catalysed by 5'-nucleotidase: nagD; 5'/3'-nucleotidase: surE; 5'-deoxynucleotidase: yfbR (KQ929_06000); 5'-nucleotidase / UDP-sugar diphosphatase: ushA.
  Deoxyguanosine <=> Guanine. Deoxyguanosine + Orthophosphate <=> Guanine + 2-Deoxy-D-ribose 1-phosphate (R01969, EC 2.4.2.1). Catalysed by purine-nucleoside phosphorylase: deoD.
  GTP <=> dGTP. GTP + Formate <=> dGTP + CO2 + H2O (R11633, EC 1.1.98.6). Catalysed by ribonucleoside-triphosphate reductase (formate): nrdD (KQ929_18305).
  Dihydrofolate <=> Folate. Dihydrofolate + NAD+ <=> Folate + NADH + H+ (R02235, EC 1.5.1.3). Catalysed by dihydrofolate reductase: folA.
  Folate <=> Tetrahydrofolate. Tetrahydrofolate + 2 NAD+ <=> Folate + 2 NADH + 2 H+ (R00937, EC 1.5.1.3). Catalysed by dihydrofolate reductase: folA.
  Tetrahydrofolate <=> 10-Formyltetrahydrofolate. 10-Formyltetrahydrofolate + H2O <=> Formate + Tetrahydrofolate (R00944, EC 3.5.1.10). Catalysed by formyltetrahydrofolate deformylase: purU (KQ929_08630).
  Tetrahydrofolate <=> 10-Formyltetrahydrofolate. L-Methionyl-tRNA + 10-Formyltetrahydrofolate <=> Tetrahydrofolate + N-Formylmethionyl-tRNA (R03940, EC 2.1.2.9). Catalysed by methionyl-tRNA formyltransferase: fmt (KQ929_01640).
  Tetrahydrofolate <=> 5,10-Methenyltetrahydrofolate. 5'-Phosphoribosylglycinamide + 5,10-Methenyltetrahydrofolate + H2O <=> 5'-Phosphoribosyl-N-formylglycinamide + Tetrahydrofolate (R04326, EC 2.1.2.2). Catalysed by phosphoribosylglycinamide formyltransferase 1: purN.
  Folate <=> Tetrahydrofolate. Tetrahydrofolate + 2 NADP+ <=> Folate + 2 NADPH + 2 H+ (R00940, EC 1.5.1.3). Catalysed by dihydrofolate reductase: folA.
  Dihydrofolate <=> Folate. Dihydrofolate + NADP+ <=> Folate + NADPH + H+ (R02236, EC 1.5.1.3). Catalysed by dihydrofolate reductase: folA.
  Thiosulfate <=> Sulfite. Thiosulfate + Cyanide ion <=> Sulfite + Thiocyanate (R01931, EC 2.8.1.1). Catalysed by thiosulfate/3-mercaptopyruvate sulfurtransferase: sseA; thiosulfate sulfurtransferase: glpE (KQ929_01055).
  P1,P4-Bis(5'-adenosyl)tetraphosphate <=> ADP. P1,P4-Bis(5'-adenosyl)tetraphosphate + H2O <=> 2 ADP (R00125, EC 3.6.1.41). Catalysed by bis(5'-nucleosyl)-tetraphosphatase (symmetrical): apaH (KQ929_17385).
  AMP <=> Adenine. AMP + H2O <=> Adenine + D-Ribose 5-phosphate (R00182, EC 3.2.2.4). Catalysed by pyrimidine/purine-5'-nucleotide nucleosidase: ppnN (KQ929_03880).
  Adenosine <=> Adenine. Adenosine + Orthophosphate <=> Adenine + alpha-D-Ribose 1-phosphate (R01561, EC 2.4.2.1). Catalysed by purine-nucleoside phosphorylase: deoD; purine-nucleoside/S-methyl-5'-thioadenosine phosphorylase / adenosine deaminase: pgeF; purine/pyrimidine-nucleoside phosphorylase: ppnP.
  AMP <=> Adenine. AMP + Diphosphate <=> Adenine + 5-Phospho-alpha-D-ribose 1-diphosphate (R00190, EC 2.4.2.7). Catalysed by adenine phosphoribosyltransferase: apt (KQ929_15725).
  ATP <=> AMP. ATP + H2O <=> AMP + Diphosphate (R00087, EC 3.6.1.9). Catalysed by nucleoside triphosphate diphosphatase: mazG.
  ATP <=> 3',5'-Cyclic AMP. ATP <=> 3',5'-Cyclic AMP + Diphosphate (R00089, EC 4.6.1.1). Catalysed by adenylate cyclase, class 1: cyaA.
  3',5'-Cyclic AMP <=> AMP. 3',5'-Cyclic AMP + H2O <=> AMP (R00191, EC 3.1.4.53). Catalysed by 3',5'-cyclic-AMP phosphodiesterase: cpdA (KQ929_02800).
  dATP <=> dADP. dATP + Pyruvate <=> dADP + Phosphoenolpyruvate (R01138, EC 2.7.1.40). Catalysed by pyruvate kinase: pyk, pykF.
  dADP <=> dAMP. ATP + dAMP <=> ADP + dADP (R01547, EC 2.7.4.3). Catalysed by adenylate kinase: adk.
  dAMP <=> Deoxyadenosine. dAMP + H2O <=> Deoxyadenosine + Orthophosphate (R02088, EC 3.1.3.5, 3.1.3.89). Catalysed by 5'-nucleotidase: nagD; 5'/3'-nucleotidase: surE; 5'-deoxynucleotidase: yfbR; 5'-nucleotidase / UDP-sugar diphosphatase: ushA.
  Deoxyadenosine <=> Deoxyinosine. Deoxyadenosine + H2O <=> Deoxyinosine + Ammonia (R02556, EC 3.5.4.4). Catalysed by adenosine deaminase: add.
  Deoxyadenosine <=> Adenine. Deoxyadenosine + Orthophosphate <=> Adenine + 2-Deoxy-D-ribose 1-phosphate (R02557, EC 2.4.2.1). Catalysed by purine-nucleoside phosphorylase: deoD.
  ATP <=> dATP. ATP + Formate <=> dATP + CO2 + H2O (R11634, EC 1.1.98.6). Catalysed by ribonucleoside-triphosphate reductase (formate): nrdD.
  Methanesulfonic acid <=> Sulfite. Methanesulfonic acid + Reduced FMN + Oxygen <=> FMN + Sulfite + H2O + Formaldehyde (R10206, EC 1.14.14.34, 1.14.14.5). Catalysed by FMN reductase: ssuE (KQ929_13220); alkanesulfonate monooxygenase: ssuD (KQ929_13230).
  Dimethyl sulfide <=> Dimethyl sulfoxide. Dimethyl sulfide + Menaquinone + H2O <=> Dimethyl sulfoxide + Menaquinol (R09501, EC 1.8.5.3). Catalysed by anaerobic dimethyl sulfoxide reductase subunit A: dmsA (KQ929_13575); anaerobic dimethyl sulfoxide reductase subunit B: dmsB (KQ929_10730), dmsB (KQ929_13570); anaerobic dimethyl sulfoxide reductase subunit C: KQ929_13565.
  Cob(I)yrinate a,c diamide <=> Adenosyl cobyrinate a,c diamide. Cob(I)yrinate a,c diamide + ATP <=> Adenosyl cobyrinate a,c diamide + Triphosphate (R05220, EC 2.5.1.17). Catalysed by cob(I)alamin adenosyltransferase: cobO.
  1-(5'-Phosphoribosyl)-5-amino-4-imidazolecarboxamide <=> 5-Amino-4-imidazolecarboxyamide. 1-(5'-Phosphoribosyl)-5-amino-4-imidazolecarboxamide + Diphosphate <=> 5-Amino-4-imidazolecarboxyamide + 5-Phospho-alpha-D-ribose 1-diphosphate (R04378, EC 2.4.2.7). Catalysed by adenine phosphoribosyltransferase: apt.
  Hypoxanthine <=> Deoxyinosine. Deoxyinosine + Orthophosphate <=> Hypoxanthine + 2-Deoxy-D-ribose 1-phosphate (R02748, EC 2.4.2.1). Catalysed by purine-nucleoside phosphorylase: deoD.
  IMP <=> Hypoxanthine. IMP + Diphosphate <=> Hypoxanthine + 5-Phospho-alpha-D-ribose 1-diphosphate (R01132, EC 2.4.2.8). Catalysed by hypoxanthine phosphoribosyltransferase: hpt.
  Dimethylallyl diphosphate <=> tRNA containing 6-isopentenyladenosine. Dimethylallyl diphosphate + tRNA adenine <=> Diphosphate + tRNA containing 6-isopentenyladenosine (R01122, EC 2.5.1.75). Catalysed by tRNA dimethylallyltransferase: miaA (KQ929_18650).
  3-Methyl-2-oxobutanoic acid <=> L-Valine. L-Valine + Pyruvate <=> 3-Methyl-2-oxobutanoic acid + L-Alanine (R01215, EC 2.6.1.66). Catalysed by valine--pyruvate aminotransferase: avtA (KQ929_19805); alanine-synthesizing transaminase: alaA.
  2-Oxobutanoate <=> Propanoyl-CoA. 2-Oxobutanoate + CoA <=> Propanoyl-CoA + Formate (R06987, EC 2.3.1.54). Catalysed by formate C-acetyltransferase: pflB.
  alpha-D-Glucose <=> D-Fructose (R00878, EC 5.3.1.5). Catalysed by xylose isomerase: xylA (KQ929_19770).
  D-Fructose <=> D-Fructose 6-phosphate. ATP + D-Fructose <=> ADP + D-Fructose 6-phosphate (R00760, EC 2.7.1.4). Catalysed by fructokinase: mak (KQ929_16165).
  D-Fructose 1-phosphate <=> Glycerone phosphate. D-Fructose 1-phosphate <=> Glycerone phosphate + D-Glyceraldehyde (R02568, EC 4.1.2.13). Catalysed by fructose-bisphosphate aldolase, class II: fbaA, KQ929_19070; fructose-bisphosphate aldolase, class I: fbaB.
  D-Fructose 1-phosphate <=> D-Fructose 1,6-bisphosphate. ATP + D-Fructose 1-phosphate <=> ADP + D-Fructose 1,6-bisphosphate (R13203, EC 2.7.1.56). Catalysed by 1-phosphofructokinase: fruK (KQ929_06380).
  D-Mannose <=> D-Mannose 6-phosphate. Protein N(pi)-phospho-L-histidine + D-Mannose <=> Protein histidine + D-Mannose 6-phosphate (R02630, EC 2.7.1.191). Catalysed by mannose PTS system EIIAB component: manX (KQ929_08040); mannose PTS system EIIC component: manY (KQ929_08035); mannose PTS system EIID component: KQ929_08030.
  D-Fructose <=> D-Fructose 1-phosphate. Protein N(pi)-phospho-L-histidine + D-Fructose <=> Protein histidine + D-Fructose 1-phosphate (R03232, EC 2.7.1.202). Catalysed by fructose PTS system EIIBC or EIIC component: fruA (KQ929_06385).
  alpha-D-Glucose <=> beta-D-Glucose (R01602, EC 5.1.3.3). Catalysed by aldose 1-epimerase: galM.
  beta-D-Glucose <=> beta-D-Glucose 6-phosphate. ATP + beta-D-Glucose <=> ADP + beta-D-Glucose 6-phosphate (R01600, EC 2.7.1.2). Catalysed by glucokinase: glk.
  alpha-D-Glucose 6-phosphate <=> alpha-D-Glucose. Protein N(pi)-phospho-L-histidine + D-Glucose <=> Protein histidine + alpha-D-Glucose 6-phosphate (R02738, EC 2.7.1.199). Catalysed by sugar PTS system EIIA component: crr (KQ929_05500); glucose PTS system EIICB or EIICBA component: ptsG (KQ929_12485); maltose/glucose PTS system EIICB component: KQ929_05145, malX (KQ929_11080), KQ929_17675; glucose PTS system EIICBA or EIICB component: KQ929_15560.
  CTP <=> CMP. CTP + H2O <=> CMP + Diphosphate (R00515, EC 3.6.1.9). Catalysed by nucleoside triphosphate diphosphatase: mazG.
  CMP <=> Cytosine. CMP + H2O <=> Cytosine + D-Ribose 5-phosphate (R00510, EC 3.2.2.10). Catalysed by pyrimidine/purine-5'-nucleotide nucleosidase: ppnN.
  CMP <=> Cytidine. CMP + H2O <=> Cytidine + Orthophosphate (R00511, EC 3.1.3.5, 3.1.3.-). Catalysed by 5'-nucleotidase: nagD; 5'/3'-nucleotidase: surE; pyrimidine 5'-nucleotidase: yjjG (KQ929_17730); 5'-nucleotidase / UDP-sugar diphosphatase: ushA.
  Cytidine <=> Uridine. Cytidine + H2O <=> Uridine + Ammonia (R01878, EC 3.5.4.5). Catalysed by cytidine deaminase: cdd (KQ929_06510).
  Uridine <=> Uracil. Uridine + H2O <=> Uracil + D-Ribose (R01080, EC 3.2.2.8). Catalysed by pyrimidine-specific ribonucleoside hydrolase: rihA (KQ929_14890); ribosylpyrimidine nucleosidase: rihB (KQ929_06395).
  Cytidine <=> Cytosine. Cytidine + H2O <=> Cytosine + D-Ribose (R02137, EC 3.2.2.8). Catalysed by pyrimidine-specific ribonucleoside hydrolase: rihA; ribosylpyrimidine nucleosidase: rihB.
  Cytidine <=> Cytosine. Cytidine + Orthophosphate <=> Cytosine + alpha-D-Ribose 1-phosphate (R02296, EC 2.4.2.2). Catalysed by purine/pyrimidine-nucleoside phosphorylase: ppnP.
  CMP <=> Cytidine. ATP + Cytidine <=> ADP + CMP (R00513, EC 2.7.1.48). Catalysed by uridine kinase: udk (KQ929_06840).
  CMP <=> Cytidine. UTP + Cytidine <=> UDP + CMP (R00516). Catalysed by uridine kinase: udk.
  CMP <=> Cytidine. GTP + Cytidine <=> GDP + CMP (R00517, EC 2.7.1.48). Catalysed by uridine kinase: udk.
  CMP <=> Cytidine. dATP + Cytidine <=> dADP + CMP (R01548). Catalysed by uridine kinase: udk.
  CMP <=> Cytidine. dGTP + Cytidine <=> dGDP + CMP (R02091). Catalysed by uridine kinase: udk.
